Vitamin B6 metabolism in Escherichia coli 83972
Subsystem of AGORA2 Escherichia coli 83972, a genome-scale metabolic model of Escherichia coli 83972, version 2.01. It holds 15 reactions and 22 genes.

1. Erythrose 4-phosphate dehydrogenase (E4PD), EC 1.2.1.72
   D-Erythrose 4-phosphate + Water + Nicotinamide adenine dinucleotide <=> 4-Phospho-D-erythronate + 2 proton + Nicotinamide adenine dinucleotide - reduced  (cytosol)
   Genes: 525281.3.52.peg

2. Erythronate 4-phosphate (4per) dehydrogenase (PERD), EC 1.1.1.290
   4-Phospho-D-erythronate + Nicotinamide adenine dinucleotide <=> proton + Nicotinamide adenine dinucleotide - reduced + 2-Oxo-3-hydroxy-4-phosphobutanoate  (cytosol)
   Genes: 525281.3.4129_3.peg or 525281.3.4569_4.peg

3. O-Phospho-4-hydroxy-L-threonine:2-oxoglutarate aminotransferase (OHPBAT), EC 2.6.1.52
   L-glutamate + 2-Oxo-3-hydroxy-4-phosphobutanoate <=> 2-Oxoglutarate + O-Phospho-4-hydroxy-L-threonine  (cytosol)
   Genes: 525281.3.2045.peg

4. 4-Hydroxy-L-threonine synthase (4HTHRS), EC 4.2.3.1
   Water + O-Phospho-4-hydroxy-L-threonine => 4-Hydroxy-L-threonine + hydrogenphosphate  (cytosol)
   Genes: WP_000781042.1 or HMPREF0358_RS17540

5. NAD-dependent threonine 4-phosphate dehydrogenase (PHTHRDH), EC 1.1.1.262
   Nicotinamide adenine dinucleotide + O-Phospho-4-hydroxy-L-threonine <=> 2-Amino-3-oxo-4-phosphonooxybutyrate + proton + Nicotinamide adenine dinucleotide - reduced  (cytosol)
   Genes: 525281.3.1216_6.peg

6. 4-hydroxythreonine-4-phosphate dehydrogenase (AMOPBHL), EC 1.1.1.262
   2-Amino-3-oxo-4-phosphonooxybutyrate + proton => 3-Amino-2-oxopropyl phosphate + Carbon dioxide  (cytosol)
   Genes: WP_001059575.1 or HMPREF0358_RS12895 or WP_000241229.1 or HMPREF0358_RS17780

7. pyridoxine 5-phosphate synthase (PDX5PSYN), EC 2.6.99.2
   3-Amino-2-oxopropyl phosphate + 1-deoxy-D-xylulose 5-phosphate => 2 Water + proton + Pyridoxine 5-phosphate + hydrogenphosphate  (cytosol)
   Genes: 525281.3.4338.peg

8. Pyridoxine 5-Phosphate Oxidase (PDX5PO), EC 1.4.3.5
   O2 + Pyridoxine 5-phosphate => Hydrogen peroxide + Pyridoxal 5-phosphate  (cytosol)
   Genes: 525281.3.868.peg

9. Pyridoxal 5-Phosphate Phosphatase (PYDXPP), EC 3.1.3.74
   Water + Pyridoxal 5-phosphate => hydrogenphosphate + Pyridoxal  (cytosol)
   Genes: 525281.3.2191_16.peg

10. Pyridoxal Kinase (PYDXK), EC 2.7.1.35
   ATP + Pyridoxal => ADP + proton + Pyridoxal 5-phosphate  (cytosol)
   Genes: 525281.3.4208_11.peg or 525281.3.870_11.peg

11. pyridoxine 5-phosphate oxidase (anaerboic (PDX5PO2), EC 1.4.3.5
   Nicotinamide adenine dinucleotide + Pyridoxine 5-phosphate => proton + Nicotinamide adenine dinucleotide - reduced + Pyridoxal 5-phosphate  (cytosol)

12. 4-(phosphonooxy)threonine:NAD oxidoreductase (POTOR)
   Nicotinamide adenine dinucleotide + O-Phospho-4-hydroxy-L-threonine <=> 3-Amino-2-oxopropyl phosphate + Carbon dioxide + Nicotinamide adenine dinucleotide - reduced  (cytosol)
   Genes: HMPREF0358_RS17780 or HMPREF0358_RS12895 or WP_000241229.1 or WP_001059575.1

13. Pyridoxamine Kinase (PYDAMK), EC 2.7.1.35
   ATP + Pyridoxamine => ADP + proton + Pyridoxamine 5-phosphate  (cytosol)
   Genes: (HMPREF0358_RS21560 or HMPREF0358_RS03725 or WP_001443142.1) or (HMPREF0358_RS17535 or WP_000241663.1)

14. Pyridoxamine 5-Phosphate Oxidase (PYAM5POr), EC 1.4.3.5
   Water + O2 + Pyridoxamine 5-phosphate => Hydrogen peroxide + Ammonium + Pyridoxal 5-phosphate  (cytosol)
   Genes: HMPREF0358_RS21570

15. Pyridoxine Kinase (PYDXNK), EC 2.7.1.35
   ATP + Pyridoxine => ADP + proton + Pyridoxine 5-phosphate  (cytosol)
   Genes: (HMPREF0358_RS03725 or WP_001443142.1 or HMPREF0358_RS21560) or (WP_000241663.1 or HMPREF0358_RS17535)

Genes: WP_000781042.1, HMPREF0358_RS17540, WP_001059575.1, HMPREF0358_RS12895, WP_000241229.1, HMPREF0358_RS17780, 525281.3.52.peg, 525281.3.2045.peg, 525281.3.868.peg, 525281.3.4338.peg, 525281.3.4129_3.peg, 525281.3.4569_4.peg, 525281.3.1216_6.peg, HMPREF0358_RS21570, HMPREF0358_RS21560, HMPREF0358_RS03725, WP_001443142.1, HMPREF0358_RS17535, WP_000241663.1, 525281.3.4208_11.peg, 525281.3.870_11.peg, 525281.3.2191_16.peg